Butanoate metabolism - Devosia sp. I507
KEGG pathway dei00650
Organism: Devosia sp. I507 (Prokaryotes > Bacteria > Alphaproteobacteria > Devosia)
Projected from a reference pathway through KEGG orthologs, so not all of it need apply to this organism.
Class: Metabolism > Carbohydrate metabolism

[Reactions]
- Acetyl-CoA <=> Acetoacetyl-CoA. 2 Acetyl-CoA <=> CoA + Acetoacetyl-CoA (R00238, EC 2.3.1.9). Catalysed by acetyl-CoA C-acetyltransferase: C4375_05485, C4375_10150, C4375_10260.
- Acetoacetate <=> (R)-3-Hydroxybutanoate. (R)-3-Hydroxybutanoate + NAD+ <=> Acetoacetate + NADH + H+ (R01361, EC 1.1.1.30). Catalysed by 3-hydroxybutyrate dehydrogenase: C4375_10300.
- Succinate semialdehyde => Succinate. Succinate semialdehyde + NAD+ + H2O <=> Succinate + NADH + H+ (R00713, EC 1.2.1.16). Catalysed by succinate-semialdehyde dehydrogenase / glutarate-semialdehyde dehydrogenase: C4375_14195.
- Succinate semialdehyde => Succinate. Succinate semialdehyde + NADP+ + H2O <=> Succinate + NADPH + H+ (R00714, EC 1.2.1.16, 1.2.1.79). Catalysed by succinate-semialdehyde dehydrogenase / glutarate-semialdehyde dehydrogenase: C4375_14195.
- Acetoacetate <=> Acetoacetyl-CoA. Succinyl-CoA + Acetoacetate <=> Succinate + Acetoacetyl-CoA (R00410, EC 2.8.3.5). Catalysed by 3-oxoacid CoA-transferase subunit A: C4375_10270; 3-oxoacid CoA-transferase subunit B: C4375_10265.
- Propan-2-ol <=> Acetone. Propan-2-ol + NAD+ <=> Acetone + NADH + H+ (R10703, EC 1.1.1.-). Catalysed by NAD+-dependent secondary alcohol dehydrogenase Adh1: C4375_16390.
- Succinate <=> Fumarate. Quinone + Succinate <=> Hydroquinone + Fumarate (R02164, EC 1.3.5.1). Catalysed by succinate dehydrogenase flavoprotein subunit: C4375_08285; succinate dehydrogenase iron-sulfur subunit: C4375_08300; succinate dehydrogenase cytochrome b subunit: sdhC (C4375_08275); succinate dehydrogenase membrane anchor subunit: sdhD (C4375_08280).
- Pyruvate => (S)-2-Acetolactate. (S)-2-Acetolactate + CO2 <=> 2 Pyruvate (R00226, EC 2.2.1.6). Catalysed by acetolactate synthase I/II/III large subunit: C4375_05500, C4375_10580, C4375_14960; acetolactate synthase I/III small subunit: C4375_14965.
- Crotonoyl-CoA => Butanoyl-CoA. Butanoyl-CoA + NAD+ <=> Crotonoyl-CoA + NADH + H+ (R01171, EC 1.3.1.44). Catalysed by enoyl-[acyl-carrier protein] reductase / trans-2-enoyl-CoA reductase (NAD+): C4375_12650.
- Crotonoyl-CoA <=> (S)-3-Hydroxybutanoyl-CoA. (S)-3-Hydroxybutanoyl-CoA <=> Crotonoyl-CoA + H2O (R03026, EC 4.2.1.150, 4.2.1.17). Catalysed by short-chain-enoyl-CoA hydratase: C4375_14220; 3-hydroxyacyl-CoA dehydrogenase / enoyl-CoA hydratase / 3-hydroxybutyryl-CoA epimerase: C4375_10145.
- (S)-3-Hydroxybutanoyl-CoA <=> Acetoacetyl-CoA. (S)-3-Hydroxybutanoyl-CoA + NAD+ <=> Acetoacetyl-CoA + NADH + H+ (R01975, EC 1.1.1.35). Catalysed by 3-hydroxyacyl-CoA dehydrogenase / enoyl-CoA hydratase / 3-hydroxybutyryl-CoA epimerase: C4375_10145.
- (S)-3-Hydroxybutanoyl-CoA <=> (R)-3-Hydroxybutanoyl-CoA (R03276, EC 5.1.2.3). Catalysed by 3-hydroxyacyl-CoA dehydrogenase / enoyl-CoA hydratase / 3-hydroxybutyryl-CoA epimerase: C4375_10145.
